Water-water cycle in Arabidopsis thaliana
Subsystem of Model Exported from COBRA Toolbox (emilpaulitz/PCM), a genome-scale metabolic model of Arabidopsis thaliana. It holds 7 reactions and 47 genes.

1. superoxide:superoxide oxidoreductase, EC 1.15.1.1
   2 H+, proton + 2 Superoxide <=> O2, oxygen + Hydrogen peroxide  (chloroplast)
   Genes: LOC117854168 or LOC117860655

2. Mehler reaction, oxygen reduction from PSI, EC 1.97.1.12
   O2, oxygen + Reduced ferredoxin => Oxidized ferredoxin + Superoxide  (chloroplast)
   Genes: (lcl_NC_028075.1_prot_YP_009172139.1_21 and lcl_NC_028075.1_prot_YP_009172140.1_22 and lcl_NC_028075.1_prot_YP_009172149.1_31 and lcl_NC_028075.1_prot_YP_009172159.1_41 and lcl_NC_028075.1_prot_YP_009172191.1_73 and lcl_NC_048271.1_prot_XP_034576790.1_473 and PSAO [At1g08380] and PSAK [At1g30380] and PSAF [At1g31330] and PSAH2 [At1g52230] and lcl_NC_048264.1_prot_XP_034578597.1_2848 and PSAE-2 [At2g20260] and PSI-P [At2g46820] and PSAL [At4g12800] and PSAN [At5g64040]) or (lcl_NC_028075.1_prot_YP_009172139.1_21 and lcl_NC_028075.1_prot_YP_009172140.1_22 and lcl_NC_028075.1_prot_YP_009172149.1_31 and lcl_NC_028075.1_prot_YP_009172159.1_41 and lcl_NC_028075.1_prot_YP_009172191.1_73 and lcl_NC_048271.1_prot_XP_034576790.1_473 and PSAO [At1g08380] and PSAK [At1g30380] and PSAF [At1g31330] and lcl_NC_048264.1_prot_XP_034578597.1_2848 and PSAE-2 [At2g20260] and PSI-P [At2g46820] and PSAH-1 [At3g16140] and PSAL [At4g12800] and PSAN [At5g64040]) or (lcl_NC_028075.1_prot_YP_009172139.1_21 and lcl_NC_028075.1_prot_YP_009172140.1_22 and lcl_NC_028075.1_prot_YP_009172149.1_31 and lcl_NC_028075.1_prot_YP_009172159.1_41 and lcl_NC_028075.1_prot_YP_009172191.1_73 and lcl_NC_048271.1_prot_XP_034576790.1_473 and PSAO [At1g08380] and PSAK [At1g30380] and PSAF [At1g31330] and PSAH2 [At1g52230] and lcl_NC_048264.1_prot_XP_034578597.1_2848 and PSI-P [At2g46820] and PSAL [At4g12800] and PSAE-1 [At4g28750] and PSAN [At5g64040]) or (lcl_NC_028075.1_prot_YP_009172139.1_21 and lcl_NC_028075.1_prot_YP_009172140.1_22 and lcl_NC_028075.1_prot_YP_009172149.1_31 and lcl_NC_028075.1_prot_YP_009172159.1_41 and lcl_NC_028075.1_prot_YP_009172191.1_73 and PSAO [At1g08380] and PSAK [At1g30380] and PSAF [At1g31330] and PSAH2 [At1g52230] and lcl_NC_048264.1_prot_XP_034578597.1_2848 and PSAE-2 [At2g20260] and PSI-P [At2g46820] and lcl_NC_048271.1_prot_XP_034576790.1_473 and PSAL [At4g12800] and PSAN [At5g64040]) or (lcl_NC_028075.1_prot_YP_009172139.1_21 and lcl_NC_028075.1_prot_YP_009172140.1_22 and lcl_NC_028075.1_prot_YP_009172149.1_31 and lcl_NC_028075.1_prot_YP_009172159.1_41 and lcl_NC_028075.1_prot_YP_009172191.1_73 and lcl_NC_048271.1_prot_XP_034576790.1_473 and PSAO [At1g08380] and PSAK [At1g30380] and PSAF [At1g31330] and lcl_NC_048264.1_prot_XP_034578597.1_2848 and PSI-P [At2g46820] and PSAH-1 [At3g16140] and PSAL [At4g12800] and PSAE-1 [At4g28750] and PSAN [At5g64040]) or (lcl_NC_028075.1_prot_YP_009172139.1_21 and lcl_NC_028075.1_prot_YP_009172140.1_22 and lcl_NC_028075.1_prot_YP_009172149.1_31 and lcl_NC_028075.1_prot_YP_009172159.1_41 and lcl_NC_028075.1_prot_YP_009172191.1_73 and PSAO [At1g08380] and PSAK [At1g30380] and PSAF [At1g31330] and lcl_NC_048264.1_prot_XP_034578597.1_2848 and PSAE-2 [At2g20260] and PSI-P [At2g46820] and PSAH-1 [At3g16140] and lcl_NC_048271.1_prot_XP_034576790.1_473 and PSAL [At4g12800] and PSAN [At5g64040]) or (lcl_NC_028075.1_prot_YP_009172139.1_21 and lcl_NC_028075.1_prot_YP_009172140.1_22 and lcl_NC_028075.1_prot_YP_009172149.1_31 and lcl_NC_028075.1_prot_YP_009172159.1_41 and lcl_NC_028075.1_prot_YP_009172191.1_73 and PSAO [At1g08380] and PSAK [At1g30380] and PSAF [At1g31330] and PSAH2 [At1g52230] and lcl_NC_048264.1_prot_XP_034578597.1_2848 and PSI-P [At2g46820] and lcl_NC_048271.1_prot_XP_034576790.1_473 and PSAL [At4g12800] and PSAE-1 [At4g28750] and PSAN [At5g64040]) or (lcl_NC_028075.1_prot_YP_009172139.1_21 and lcl_NC_028075.1_prot_YP_009172140.1_22 and lcl_NC_028075.1_prot_YP_009172149.1_31 and lcl_NC_028075.1_prot_YP_009172159.1_41 and lcl_NC_028075.1_prot_YP_009172191.1_73 and PSAO [At1g08380] and PSAK [At1g30380] and PSAF [At1g31330] and lcl_NC_048264.1_prot_XP_034578597.1_2848 and PSI-P [At2g46820] and PSAH-1 [At3g16140] and lcl_NC_048271.1_prot_XP_034576790.1_473 and PSAL [At4g12800] and PSAE-1 [At4g28750] and PSAN [At5g64040])

3. photosystem I, EC 1.97.1.12
   Oxidized ferredoxin + Photon + Reduced plastocyanin => Reduced ferredoxin + Oxidized plastocyanin  (chloroplast)
   Genes: (lcl_NC_028075.1_prot_YP_009172139.1_21 and lcl_NC_028075.1_prot_YP_009172140.1_22 and lcl_NC_028075.1_prot_YP_009172149.1_31 and lcl_NC_028075.1_prot_YP_009172159.1_41 and lcl_NC_028075.1_prot_YP_009172191.1_73 and lcl_NC_048271.1_prot_XP_034576790.1_473 and PSAO [At1g08380] and PSAK [At1g30380] and PSAF [At1g31330] and PSAH2 [At1g52230] and lcl_NC_048264.1_prot_XP_034578597.1_2848 and PSAE-2 [At2g20260] and PSI-P [At2g46820] and PSAL [At4g12800] and PSAN [At5g64040]) or (lcl_NC_028075.1_prot_YP_009172139.1_21 and lcl_NC_028075.1_prot_YP_009172140.1_22 and lcl_NC_028075.1_prot_YP_009172149.1_31 and lcl_NC_028075.1_prot_YP_009172159.1_41 and lcl_NC_028075.1_prot_YP_009172191.1_73 and lcl_NC_048271.1_prot_XP_034576790.1_473 and PSAO [At1g08380] and PSAK [At1g30380] and PSAF [At1g31330] and lcl_NC_048264.1_prot_XP_034578597.1_2848 and PSAE-2 [At2g20260] and PSI-P [At2g46820] and PSAH-1 [At3g16140] and PSAL [At4g12800] and PSAN [At5g64040]) or (lcl_NC_028075.1_prot_YP_009172139.1_21 and lcl_NC_028075.1_prot_YP_009172140.1_22 and lcl_NC_028075.1_prot_YP_009172149.1_31 and lcl_NC_028075.1_prot_YP_009172159.1_41 and lcl_NC_028075.1_prot_YP_009172191.1_73 and lcl_NC_048271.1_prot_XP_034576790.1_473 and PSAO [At1g08380] and PSAK [At1g30380] and PSAF [At1g31330] and PSAH2 [At1g52230] and lcl_NC_048264.1_prot_XP_034578597.1_2848 and PSI-P [At2g46820] and PSAL [At4g12800] and PSAE-1 [At4g28750] and PSAN [At5g64040]) or (lcl_NC_028075.1_prot_YP_009172139.1_21 and lcl_NC_028075.1_prot_YP_009172140.1_22 and lcl_NC_028075.1_prot_YP_009172149.1_31 and lcl_NC_028075.1_prot_YP_009172159.1_41 and lcl_NC_028075.1_prot_YP_009172191.1_73 and PSAO [At1g08380] and PSAK [At1g30380] and PSAF [At1g31330] and PSAH2 [At1g52230] and lcl_NC_048264.1_prot_XP_034578597.1_2848 and PSAE-2 [At2g20260] and PSI-P [At2g46820] and lcl_NC_048271.1_prot_XP_034576790.1_473 and PSAL [At4g12800] and PSAN [At5g64040]) or (lcl_NC_028075.1_prot_YP_009172139.1_21 and lcl_NC_028075.1_prot_YP_009172140.1_22 and lcl_NC_028075.1_prot_YP_009172149.1_31 and lcl_NC_028075.1_prot_YP_009172159.1_41 and lcl_NC_028075.1_prot_YP_009172191.1_73 and lcl_NC_048271.1_prot_XP_034576790.1_473 and PSAO [At1g08380] and PSAK [At1g30380] and PSAF [At1g31330] and lcl_NC_048264.1_prot_XP_034578597.1_2848 and PSI-P [At2g46820] and PSAH-1 [At3g16140] and PSAL [At4g12800] and PSAE-1 [At4g28750] and PSAN [At5g64040]) or (lcl_NC_028075.1_prot_YP_009172139.1_21 and lcl_NC_028075.1_prot_YP_009172140.1_22 and lcl_NC_028075.1_prot_YP_009172149.1_31 and lcl_NC_028075.1_prot_YP_009172159.1_41 and lcl_NC_028075.1_prot_YP_009172191.1_73 and PSAO [At1g08380] and PSAK [At1g30380] and PSAF [At1g31330] and lcl_NC_048264.1_prot_XP_034578597.1_2848 and PSAE-2 [At2g20260] and PSI-P [At2g46820] and PSAH-1 [At3g16140] and lcl_NC_048271.1_prot_XP_034576790.1_473 and PSAL [At4g12800] and PSAN [At5g64040]) or (lcl_NC_028075.1_prot_YP_009172139.1_21 and lcl_NC_028075.1_prot_YP_009172140.1_22 and lcl_NC_028075.1_prot_YP_009172149.1_31 and lcl_NC_028075.1_prot_YP_009172159.1_41 and lcl_NC_028075.1_prot_YP_009172191.1_73 and PSAO [At1g08380] and PSAK [At1g30380] and PSAF [At1g31330] and PSAH2 [At1g52230] and lcl_NC_048264.1_prot_XP_034578597.1_2848 and PSI-P [At2g46820] and lcl_NC_048271.1_prot_XP_034576790.1_473 and PSAL [At4g12800] and PSAE-1 [At4g28750] and PSAN [At5g64040]) or (lcl_NC_028075.1_prot_YP_009172139.1_21 and lcl_NC_028075.1_prot_YP_009172140.1_22 and lcl_NC_028075.1_prot_YP_009172149.1_31 and lcl_NC_028075.1_prot_YP_009172159.1_41 and lcl_NC_028075.1_prot_YP_009172191.1_73 and PSAO [At1g08380] and PSAK [At1g30380] and PSAF [At1g31330] and lcl_NC_048264.1_prot_XP_034578597.1_2848 and PSI-P [At2g46820] and PSAH-1 [At3g16140] and lcl_NC_048271.1_prot_XP_034576790.1_473 and PSAL [At4g12800] and PSAE-1 [At4g28750] and PSAN [At5g64040])

4. L-ascorbate:hydrogen-peroxide oxidoreductase, EC 1.11.1.11
   Hydrogen peroxide + Ascorbate => 2 H2O, water + Dehydroascorbate  (chloroplast)
   Genes: lcl_NC_048269.1_prot_XP_034606074.1_3367 or lcl_NC_048269.1_prot_XP_034606149.1_1243

5. photosystem II, EC 1.10.3.9
   2 H2O, water [chloroplast] + 4 H+, proton [chloroplast] + 4 Photon [chloroplast] + 2 Plastoquinone-9 [chloroplast] => O2, oxygen [chloroplast] + 2 Plastoquinol-9 [chloroplast] + 4 H+, proton [thylakoidLumen]
   Genes: (lcl_NC_028075.1_prot_YP_009172120.1_2 and psbK [AtCg00070] and lcl_NC_028075.1_prot_YP_009172124.1_6 and lcl_NC_028075.1_prot_YP_009172128.1_10 and lcl_NC_028075.1_prot_YP_009172125.1_7 and lcl_NC_028075.1_prot_YP_009172126.1_8 and lcl_NC_028075.1_prot_YP_009172127.1_9 and lcl_NC_028075.1_prot_YP_009172153.1_35 and lcl_NC_028075.1_prot_YP_009172154.1_36 and lcl_NC_028075.1_prot_YP_009172155.1_37 and lcl_NC_028075.1_prot_YP_009172156.1_38 and lcl_NC_028075.1_prot_YP_009172165.1_47 and lcl_NC_028075.1_prot_YP_009172166.1_48 and lcl_NC_028075.1_prot_YP_009172167.1_49 and lcl_NC_028075.1_prot_YP_009172168.1_50 and PSBP-1 [At1g06680] and lcl_NC_048267.1_prot_XP_034598189.1_4557 and PSBY [At1g67740] and PSBR [At1g79040] and PSBX [At2g06520] and PSBW [At2g30570] and PSBTN [At3g21055] and PSBO2 [At3g50820] and PSBQ-2 [At4g05180]) or (lcl_NC_028075.1_prot_YP_009172120.1_2 and psbK [AtCg00070] and lcl_NC_028075.1_prot_YP_009172124.1_6 and lcl_NC_028075.1_prot_YP_009172128.1_10 and lcl_NC_028075.1_prot_YP_009172125.1_7 and lcl_NC_028075.1_prot_YP_009172126.1_8 and lcl_NC_028075.1_prot_YP_009172127.1_9 and lcl_NC_028075.1_prot_YP_009172153.1_35 and lcl_NC_028075.1_prot_YP_009172154.1_36 and lcl_NC_028075.1_prot_YP_009172155.1_37 and lcl_NC_028075.1_prot_YP_009172156.1_38 and lcl_NC_028075.1_prot_YP_009172165.1_47 and lcl_NC_028075.1_prot_YP_009172166.1_48 and lcl_NC_028075.1_prot_YP_009172167.1_49 and lcl_NC_028075.1_prot_YP_009172168.1_50 and PSBP-1 [At1g06680] and lcl_NC_048267.1_prot_XP_034598189.1_4557 and PSBY [At1g67740] and PSBR [At1g79040] and PSBX [At2g06520] and PSBW [At2g30570] and PSBTN [At3g21055] and PSBO2 [At3g50820] and PSBQA [At4g21280]) or (lcl_NC_028075.1_prot_YP_009172120.1_2 and psbK [AtCg00070] and lcl_NC_028075.1_prot_YP_009172124.1_6 and lcl_NC_028075.1_prot_YP_009172128.1_10 and lcl_NC_028075.1_prot_YP_009172125.1_7 and lcl_NC_028075.1_prot_YP_009172126.1_8 and lcl_NC_028075.1_prot_YP_009172127.1_9 and lcl_NC_028075.1_prot_YP_009172153.1_35 and lcl_NC_028075.1_prot_YP_009172154.1_36 and lcl_NC_028075.1_prot_YP_009172155.1_37 and lcl_NC_028075.1_prot_YP_009172156.1_38 and lcl_NC_028075.1_prot_YP_009172165.1_47 and lcl_NC_028075.1_prot_YP_009172166.1_48 and lcl_NC_028075.1_prot_YP_009172167.1_49 and lcl_NC_028075.1_prot_YP_009172168.1_50 and PSBP-1 [At1g06680] and lcl_NC_048267.1_prot_XP_034598189.1_4557 and PSBY [At1g67740] and PSBR [At1g79040] and PSBX [At2g06520] and PSBW [At2g30570] and PSBTN [At3g21055] and PSBQ-2 [At4g05180] and PSBO1 [At5g66570]) or (lcl_NC_028075.1_prot_YP_009172120.1_2 and psbK [AtCg00070] and lcl_NC_028075.1_prot_YP_009172124.1_6 and lcl_NC_028075.1_prot_YP_009172128.1_10 and lcl_NC_028075.1_prot_YP_009172125.1_7 and lcl_NC_028075.1_prot_YP_009172126.1_8 and lcl_NC_028075.1_prot_YP_009172127.1_9 and lcl_NC_028075.1_prot_YP_009172153.1_35 and lcl_NC_028075.1_prot_YP_009172154.1_36 and lcl_NC_028075.1_prot_YP_009172155.1_37 and lcl_NC_028075.1_prot_YP_009172156.1_38 and lcl_NC_028075.1_prot_YP_009172165.1_47 and lcl_NC_028075.1_prot_YP_009172166.1_48 and lcl_NC_028075.1_prot_YP_009172167.1_49 and lcl_NC_028075.1_prot_YP_009172168.1_50 and PSBP-1 [At1g06680] and lcl_NC_048267.1_prot_XP_034598189.1_4557 and PSBY [At1g67740] and PSBR [At1g79040] and PSBX [At2g06520] and PSBW [At2g30570] and PSBTN [At3g21055] and PSBQA [At4g21280] and PSBO1 [At5g66570])

6. rxn02280, EC 1.11.1.11
   2 Monodehydroascorbate <=> Ascorbate + Dehydroascorbate  (chloroplast)
   Genes: lcl_NC_048269.1_prot_XP_034606074.1_3367 or lcl_NC_048269.1_prot_XP_034606149.1_1243

7. L-ascorbate peroxidase, EC 1.11.1.11
   Hydrogen peroxide + 2 Ascorbate => 2 H2O, water + 2 Monodehydroascorbate  (chloroplast)
   Genes: lcl_NC_048269.1_prot_XP_034606074.1_3367 or lcl_NC_048269.1_prot_XP_034606149.1_1243